4-methylphenyl adenosylcobamide biosynthesis from adenosylcobinamide-GDP in an organism or community that the file does not name
Subsystem of B_producta (DriesClose/Validation-PaRMMoSaHN), a genome-scale metabolic model of an organism or community that the file does not name. It holds 4 reactions and 1 gene.

- H2O + alpha-Ribazole 5'-phosphate → Phosphate + alpha-Ribazole in the cytosol. alpha-ribazole 5-phosphate phosphatase (EC 3.1.3.73), no gene assigned. KEGG R04594; MetaNetX MNXR104116.
- alpha-Ribazole + Adenosylcobinamide-GDP ⇌ H+ + GMP + Calomide in the cytosol. Adenosylcobalamin 5'-phosphate synthase (EC 2.7.8.26), encoded by OCPOBL_05670. KEGG R05223; MetaNetX MNXR95469.
- Adenosylcobinamide-GDP + N1-(5-Phospho-alpha-D-ribosyl)-5-hydroxybenzimidazole → H+ + GMP + Coalpha-[alpha-(5-hydroxybenzimidazolyl)]-Cobeta-adenosylcobamide 5'-phosphate in the cytosol. adenosylcobinamide-GDP ribazoletransferase (EC 2.7.8.26), encoded by OCPOBL_05670.
- H2O + Coalpha-[alpha-(5-hydroxybenzimidazolyl)]-Cobeta-adenosylcobamide 5'-phosphate → Phosphate + Coalpha-[alpha-(5-hydroxybenzimidazolyl)]-Cobeta-adenosylcobamide in the cytosol. adenosylcobalamin/?-ribazole phosphatase (EC 3.1.3.73), no gene assigned.